A KEGG organism pathway
Organism: Mesomycoplasma hyorhinis MCLD (Prokaryotes > Bacteria > Mycoplasmatota > Mesomycoplasma)
Derived from the reference map by orthology, which does not show that the pathway is active here.

Reaction sequence 1:
1. Glycerone phosphate <=> D-Glyceraldehyde 3-phosphate. D-Glyceraldehyde 3-phosphate <=> Glycerone phosphate (R01015, EC 5.3.1.1). Catalysed by triosephosphate isomerase (TIM): SRH_01225.
2. D-Glyceraldehyde 3-phosphate <=> 3-Phospho-D-glyceroyl phosphate. D-Glyceraldehyde 3-phosphate + Orthophosphate + NAD+ <=> 3-Phospho-D-glyceroyl phosphate + NADH + H+ (R01061, EC 1.2.1.12). Catalysed by glyceraldehyde 3-phosphate dehydrogenase (phosphorylating): SRH_02565.
3. 3-Phospho-D-glyceroyl phosphate <=> 3-Phospho-D-glycerate. ATP + 3-Phospho-D-glycerate <=> ADP + 3-Phospho-D-glyceroyl phosphate (R01512, EC 2.7.2.3). Catalysed by phosphoglycerate kinase: pgk (SRH_03755).
4. 3-Phospho-D-glycerate <=> 2-Phospho-D-glycerate. 2-Phospho-D-glycerate <=> 3-Phospho-D-glycerate (R01518, EC 5.4.2.12). Catalysed by 2,3-bisphosphoglycerate-independent phosphoglycerate mutase: SRH_02710.
5. 2-Phospho-D-glycerate <=> Phosphoenolpyruvate. 2-Phospho-D-glycerate <=> Phosphoenolpyruvate + H2O (R00658, EC 4.2.1.11). Catalysed by enolase 1/2/3: eno (SRH_03515).
6. Phosphoenolpyruvate => Pyruvate. ATP + Pyruvate <=> ADP + Phosphoenolpyruvate (R00200, EC 2.7.1.40). Catalysed by pyruvate kinase: SRH_03315.

Reaction sequence 2 (genes listed for only part of it):
1. D-Fructose 6-phosphate + D-Glyceraldehyde 3-phosphate <=> D-Erythrose 4-phosphate + D-Xylulose 5-phosphate (R01067, EC 2.2.1.1). Catalysed by transketolase: SRH_00085.
2. D-Erythrose 4-phosphate + D-Fructose 6-phosphate <=> Sedoheptulose 7-phosphate + D-Glyceraldehyde 3-phosphate. Reaction R08575. No gene is listed for this step.
3. Sedoheptulose 7-phosphate + D-Glyceraldehyde 3-phosphate <=> D-Ribose 5-phosphate + D-Xylulose 5-phosphate (R01641, EC 2.2.1.1). Catalysed by transketolase: SRH_00085.
4. D-Xylulose 5-phosphate <=> D-Ribulose 5-phosphate. D-Ribulose 5-phosphate <=> D-Xylulose 5-phosphate (R01529, EC 5.1.3.1). Catalysed by ribulose-phosphate 3-epimerase: SRH_03825.
5. D-Ribulose 5-phosphate <=> D-Ribose 5-phosphate. D-Ribose 5-phosphate <=> D-Ribulose 5-phosphate (R01056, EC 5.3.1.6). Catalysed by ribose 5-phosphate isomerase B: SRH_02425.

Reaction sequence 3 (genes listed for only part of it):
1. D-Ribulose 5-phosphate + Formaldehyde <=> D-arabino-Hex-3-ulose 6-phosphate. Reaction R05338. No gene is listed for this step.
2. D-arabino-Hex-3-ulose 6-phosphate <=> D-Fructose 6-phosphate. Reaction R05339. No gene is listed for this step.
3. D-Fructose 6-phosphate <=> D-Fructose 1,6-bisphosphate. ATP + D-Fructose 6-phosphate <=> ADP + D-Fructose 1,6-bisphosphate (R00756, EC 2.7.1.11). Catalysed by 6-phosphofructokinase 1: SRH_03085.
4. D-Fructose 1,6-bisphosphate <=> D-Glyceraldehyde 3-phosphate. D-Fructose 1,6-bisphosphate <=> Glycerone phosphate + D-Glyceraldehyde 3-phosphate (R01068, EC 4.1.2.13). Catalysed by fructose-bisphosphate aldolase, class II: SRH_01635.

Further reactions:
* L-Methionine => S-Adenosyl-L-methionine. Orthophosphate + Diphosphate + S-Adenosyl-L-methionine <=> ATP + L-Methionine + H2O (R00177, EC 2.5.1.6). Catalysed by S-adenosylmethionine synthetase: SRH_00680.
* S-Adenosyl-L-homocysteine => S-Ribosyl-L-homocysteine. S-Adenosyl-L-homocysteine + H2O <=> S-Ribosyl-L-homocysteine + Adenine (R00194, EC 3.2.2.9). Catalysed by adenosylhomocysteine nucleosidase: SRH_00430.
* D-Ribose 5-phosphate => 5-Phospho-alpha-D-ribose 1-diphosphate. ATP + D-Ribose 5-phosphate <=> AMP + 5-Phospho-alpha-D-ribose 1-diphosphate (R01049, EC 2.7.6.1). Catalysed by ribose-phosphate pyrophosphokinase: SRH_01505.
* L-Aspartate => L-Asparagine. ATP + L-Aspartate + Ammonia <=> AMP + Diphosphate + L-Asparagine (R00483, EC 6.3.1.1). Catalysed by aspartate--ammonia ligase: SRH_01455.
* Glycine <=> L-Serine. 5,10-Methylenetetrahydrofolate + Glycine + H2O <=> Tetrahydrofolate + L-Serine (R00945, EC 2.1.2.1). Catalysed by glycine hydroxymethyltransferase: glyA (SRH_01215).

The pathway described above: Biosynthesis of amino acids - Mesomycoplasma hyorhinis MCLD
KEGG pathway mhm01230
Class: Pathway map

This map presents a modular architecture of the biosynthesis pathways of twenty amino acids, which may be viewed as consisting of the core part and its extensions. The core part is the KEGG module for conversion of three-carbon compounds from glyceraldehyde-3P to pyruvate, together with the pathways around serine and glycine. This KEGG module is the most conserved one in the KEGG MODULE database and is found in almost all the completely sequenced genomes. The extensions are the pathways containing the reaction modules RM001, RM033, RM032, and RM002 for biosynthesis of branched-chain amino acids (left) and basic amino acids (bottom), and the pathways for biosynthesis of histidine and aromatic amino acids (top right). It is interesting to note that the so-called essential amino acids that cannot be synthesized in human and other organisms generally appear in these extensions. Furthermore, the bottom extension of basic amino acids appears to be most divergent containing multiple pathways for lysine biosynthesis and multiple gene sets for arginine biosynthesis.

Modules complete in this genome:
* Glycolysis, core module involving three-carbon compounds (M00002)
* PRPP biosynthesis, ribose-5P => PRPP (M00005)
